D-Glutamine and D-glutamate metabolism in Levilactobacillus brevis
Subsystem of Lactobacillus brevis strain Lb1595 (Tjmoutinho/Lactobacillus), a genome-scale metabolic model of Levilactobacillus brevis. It holds 3 reactions and 2 genes.
The model file names no subsystems; reactions are grouped by the subsystem or pathway that their identifiers have in BiGG, VMH, KEGG or MetaCyc, so a group may be only a fragment of its pathway.

1. glutamate racemase (rxn00193_c), EC 5.1.1.3
   L-Glutamate ⇌ D-Glutamate  (cytosol)
   Genes: 1580__SBML_DOT?SBML_DOT__peg_._2108

2. UDP-N-acetylmuramoyl-L-alanine:D-glutamate ligase(ADP-forming) (rxn02008_c), EC 6.3.2.9
   ATP + D-Glutamate + UDP-N-acetylmuramoyl-L-alanine → ADP + Phosphate + H+ + UDP-N-acetylmuramoyl-L-alanyl-D-glutamate  (cytosol)
   Genes: 1580__SBML_DOT?SBML_DOT__peg_._132

3. UDP-N-acetylmuramate:L-alanine ligase (ADP-forming) (rxn02286_c), EC 6.3.2.8
   ATP + L-Alanine + UDP-MurNAc → ADP + Phosphate + H+ + UDP-N-acetylmuramoyl-L-alanine  (cytosol)